Cardiolipin Biosynthesis CL(22:5(4Z,7Z,10Z,13Z,16Z)/14:0/14:0/16:0) (SMP0673163)

Organism: Rattus norvegicus
Category: Metabolite Pathway / Metabolic
Propagated by homology from SMP0229545

Summary
Cardiolipin (CL) is an important component of the inner mitochondrial membrane where it constitutes about 20% of the total lipid composition. It is essential for the optimal function of numerous enzymes that are involved in mitochondrial energy metabolism (Wikipedia). Cardiolipin biosynthesis occurs mainly in the mitochondria, but there also exists an alternative synthesis route for CDP-diacylglycerol that takes place in the endoplasmic reticulum. This second route may supplement this pathway. All membrane-localized enzymes are coloured dark green in the image. First, dihydroxyacetone phosphate (or glycerone phosphate) from glycolysis is used by the cytosolic enzyme glycerol-3-phosphate dehydrogenase [NAD(+)] to synthesize sn-glycerol 3-phosphate. Second, the mitochondrial outer membrane enzyme glycerol-3-phosphate acyltransferase esterifies an acyl-group to the sn-1 position of sn-glycerol 3-phosphate to form 1-acyl-sn-glycerol 3-phosphate (lysophosphatidic acid or LPA). Third, the enzyme 1-acyl-sn-glycerol-3-phosphate acyltransferase converts LPA into phosphatidic acid (PA or 1,2-diacyl-sn-glycerol 3-phosphate) by esterifying an acyl-group to the sn-2 position of the glycerol backbone. PA is then transferred to the inner mitochondrial membrane to continue cardiolipin synthesis. Fourth, magnesium-dependent phosphatidate cytidylyltransferase catalyzes the conversion of PA into CDP-diacylglycerol. Fifth, CDP-diacylglycerol--glycerol-3-phosphate 3-phosphatidyltransferase synthesizes phosphatidylglycerophosphate (PGP). Sixth, phosphatidylglycerophosphatase and protein-tyrosine phosphatase dephosphorylates PGP to form phosphatidylglycerol (PG). Last, cardiolipin synthase catalyzes the synthesis of cardiolipin by transferring a phosphatidyl group from a second CDP-diacylglycerol to PG. It requires a divalent metal cation cofactor.

References
PMID 15057822, PMID 22673903, PMID 15489334, PMID 15632090